Organism: Escherichia coli
Category: Metabolic

## Description
The biosynthesis of cardiolipin (CL) in bacteria begins in the cytoplasm. Dihydroxyacetone phosphate is reduced by glycerol-3-phosphate dehydrogenase to form glycerol 3-phosphate, using NADH as a cofactor. Glycerol 3-phosphate then reacts with an acyl-CoA via glycerol-3-phosphate acyltransferase, producing 1-acyl-sn-glycerol-3-phosphate (lysophosphatidic acid, LysoPA). The resulting LysoPA undergoes acylation by 1-acylglycerol-3-phosphate O-acyltransferase, forming phosphatidic acid (PA). PA reacts with cytidine triphosphate (CTP) in a reaction catalyzed by phosphatidate cytidylyltransferase, yielding CDP-diacylglycerol (CDP-DG). CDP-DG is converted to phosphatidylglycerophosphate (PGP) by CDP-diacylglycerol–glycerol-3-phosphate 3-phosphatidyltransferase, and PGP is then dephosphorylated by phosphatidylglycerophosphatase to produce phosphatidylglycerol (PG). CL is formed when PG reacts with another CDP-DG molecule under the action of cardiolipin synthase, producing CL and releasing cytidine monophosphate. Bacterial cardiolipin remodeling begins with the removal of an acyl chain from CL by a cardiolipin-specific phospholipase, producing 1-monolysocardiolipin (MLCL). The acyl chain is then reintroduced by a lysophosphatidylcholine acyltransferase (or similar bacterial acyltransferase), transferring an acyl group from a phospholipid donor (e.g., phosphatidylcholine) to MLCL, regenerating mature cardiolipin.

## Genes in the diagram
gpsA, plsB, plsC, R8G00_29405, pssA, pgpB, pgpA, ybhO, cls, BCB93_002831, HJ982_004663

## Metabolites
Capric acid; CDP-DG(10:0/15:1(11Z)); CDP-DG(25:0/25:0); Coenzyme A; Cytidine monophosphate; Cytidine triphosphate; Dihydroxyacetone phosphate; Glycerol 3-phosphate; Hydrogen Ion; LysoPA(10:0/0:0); LysoPC(15:0/0:0); MLCL(0:0/10:0/15:1(11Z)/25:0); NAD; NADH; PA(10:0/15:1(11Z)); PC(15:0/15:1(11Z)); PG(10:0/15:1(11Z)); PGP(10:0/10:0); Phosphate; Pyrophosphate; Water

Pathway: Cardiolipin Biosynthesis via MLCL(0:0/10:0/15:1(11Z)/25:0) (PW762156)